# Cardiolipin Biosynthesis CL(20:4(5Z,8Z,11Z,14Z)/18:0/14:0/18:1(9Z)) (SMP0694594)

Organism: Rattus norvegicus
Category: Metabolite Pathway / Metabolic
Propagated by homology from SMP0238540

## Description
Cardiolipin (CL) is an important component of the inner mitochondrial membrane where it constitutes about 20% of the total lipid composition. It is essential for the optimal function of numerous enzymes that are involved in mitochondrial energy metabolism (Wikipedia). Cardiolipin biosynthesis occurs mainly in the mitochondria, but there also exists an alternative synthesis route for CDP-diacylglycerol that takes place in the endoplasmic reticulum. This second route may supplement this pathway. All membrane-localized enzymes are coloured dark green in the image. First, dihydroxyacetone phosphate (or glycerone phosphate) from glycolysis is used by the cytosolic enzyme glycerol-3-phosphate dehydrogenase [NAD(+)] to synthesize sn-glycerol 3-phosphate. Second, the mitochondrial outer membrane enzyme glycerol-3-phosphate acyltransferase esterifies an acyl-group to the sn-1 position of sn-glycerol 3-phosphate to form 1-acyl-sn-glycerol 3-phosphate (lysophosphatidic acid or LPA). Third, the enzyme 1-acyl-sn-glycerol-3-phosphate acyltransferase converts LPA into phosphatidic acid (PA or 1,2-diacyl-sn-glycerol 3-phosphate) by esterifying an acyl-group to the sn-2 position of the glycerol backbone. PA is then transferred to the inner mitochondrial membrane to continue cardiolipin synthesis. Fourth, magnesium-dependent phosphatidate cytidylyltransferase catalyzes the conversion of PA into CDP-diacylglycerol. Fifth, CDP-diacylglycerol--glycerol-3-phosphate 3-phosphatidyltransferase synthesizes phosphatidylglycerophosphate (PGP). Sixth, phosphatidylglycerophosphatase and protein-tyrosine phosphatase dephosphorylates PGP to form phosphatidylglycerol (PG). Last, cardiolipin synthase catalyzes the synthesis of cardiolipin by transferring a phosphatidyl group from a second CDP-diacylglycerol to PG. It requires a divalent metal cation cofactor.

## References
PMID 15057822, PMID 22673903, PMID 15489334, PMID 15632090